Phenylpropanoid biosynthesis in Escherichia coli FRIK1990
Subsystem of AGORA2 Escherichia coli FRIK1990, a genome-scale metabolic model of Escherichia coli FRIK1990, version 2.01. It holds 4 reactions and 2 genes.

- Coniferaldehyde + Water + Nicotinamide adenine dinucleotide phosphate <-> Ferulate + 2 proton + Nicotinamide adenine dinucleotide phosphate - reduced in the cytosol. Coniferyl aldehyde:NADP oxidoreductase, encoded by WP_001299679.1 or ECFRIK1990_RS08830.
- Coniferaldehyde + Water + Nicotinamide adenine dinucleotide <-> Ferulate + 2 proton + Nicotinamide adenine dinucleotide - reduced in the cytosol. Coniferyl aldehyde:NAD oxidoreductase, encoded by WP_001299679.1 or ECFRIK1990_RS08830.
- Water + Nicotinamide adenine dinucleotide phosphate + Sinapaldehyde <-> 2 proton + Nicotinamide adenine dinucleotide phosphate - reduced + Sinapate in the cytosol. sinapoyl aldehyde:NADP oxidoreductase, encoded by ECFRIK1990_RS08830 or WP_001299679.1.
- Water + Nicotinamide adenine dinucleotide + Sinapaldehyde <-> 2 proton + Nicotinamide adenine dinucleotide - reduced + Sinapate in the cytosol. sinapoyl aldehyde:NAD oxidoreductase, encoded by ECFRIK1990_RS08830 or WP_001299679.1.